Nucleotide interconversion in Escherichia coli KTE231
Subsystem of AGORA2 Escherichia coli KTE231, a genome-scale metabolic model of Escherichia coli KTE231, version 2.01. It holds 86 reactions and 74 genes.

- 2,3-cyclic UMP(1-) + Water -> 3-UMP(2-) + proton in the cytosol. 2,3-Cyclic UMP 3-nucleotidohydrolase (EC 3.1.4.16), encoded by WC9_RS02060.
- 2,3-Cyclic CMP + Water -> 3-cmp + proton in the cytosol. 2,3-Cyclic CMP 3-nucleotidohydrolase (EC 3.1.4.16), encoded by WC9_RS02060.
- 2,3-Cyclic AMP + Water -> 3-AMP(2-) + proton in the cytosol. 2,3-Cyclic AMP 3-nucleotidohydrolase (EC 3.1.4.16), encoded by WC9_RS02060.
- 2,3-Cyclic GMP + Water -> 3-GMP + proton in the cytosol. 2,3-Cyclic GMP 3-nucleotidohydrolase (EC 3.1.4.16), encoded by WC9_RS02060.
- AMP + ATP <-> 2 ADP in the cytosol. Adenylate Kinase (EC 2.7.4.3), encoded by 1169323.3.305_17.peg.
- AMP + GTP <-> ADP + GDP in the cytosol. Adentylate Kinase (GTP) (EC 2.7.4.10, 2.7.4.4), encoded by 1169323.3.305_17.peg.
- ATP -> 3,5-cyclic AMP(1-) + Diphosphate in the cytosol. Adenylate Cyclase (EC 4.6.1.1), encoded by (WC9_RS08140 or WP_000281696.1 or WC9_RS04115) or (WC9_RS08140 or WC9_RS04115 or WP_000281696.1).
- 3,5-cyclic AMP(1-) + Water -> AMP + proton in the cytosol. 3, 5-Cyclic-Nucleotide Phosphodiesterase (EC 3.1.4.17, 3.1.4.53), encoded by WC9_RS21875 or WC9_RS08235.
- ADPribose + Water -> AMP + 2 proton + alpha-D-Ribose 5-phosphate in the cytosol. ADPribose Diphosphatase (EC 3.6.1.13), encoded by WC9_RS08225 or WP_000917117.1.
- AMP + Water -> Adenine + alpha-D-Ribose 5-phosphate in the cytosol. AMP nucleosidase (EC 3.2.2.4), encoded by WP_001060244.1 or WC9_RS13990.
- Adenine + Water + proton -> Hypoxanthine + Ammonium in the cytosol. adenine deaminase (EC 3.5.4.2), encoded by WP_001065715.1 or WC9_RS05010.
- Water + Hypoxanthine + Nicotinamide adenine dinucleotide -> proton + Nicotinamide adenine dinucleotide - reduced + Xanthine in the cytosol. hypoxanthine dehydrogenase (EC 1.17.1.4), encoded by WC9_RS23610 or WC9_RS09360 or WC9_RS09355 or WC9_RS09350.
- hydrogenphosphate + xanthosine <-> alpha-D-Ribose 1-phosphate + Xanthine in the cytosol. Purine-Nucleoside Phosphorylase (Xanthosine) (EC 2.4.2.-, 2.4.2.1), encoded by WC9_RS01060 or WP_000224877.1.
- Adenosine + hydrogenphosphate <-> Adenine + alpha-D-Ribose 1-phosphate in the cytosol. Purine-Nucleoside Phosphorylase (Adenosine) (EC 2.4.2.1), encoded by WC9_RS01060 or WP_000224877.1.
- P(1),P(4)-bis(5-adenosyl) tetraphosphate(4-) + Water -> 2 ADP + 2 proton in the cytosol. Ap4A hydrolase (EC 3.6.1.41), encoded by WC9_RS00735.
- Water + adenosine 3,5-bismonophosphate(4-) -> AMP + hydrogenphosphate in the cytosol. 3, 5-Bisphosphate Nucleotidase (EC 3.1.3.7, 3.1.3.97), encoded by WC9_RS02055.
- 3,5-Cyclic nucleotide + Water <-> Nucleoside 5-phosphate in the cytosol. 3,5-Cyclic-nucleotide 5-nucleotidohydrolase, encoded by WC9_RS08235 or WC9_RS21875.
- ATP + Cytidine -> ADP + CMP + proton in the cytosol. ATPcytidine 5-Phosphotransferase (EC 2.7.1.213, 2.7.1.48), encoded by WC9_RS13200 or WP_001295424.1 or (WC9_RS09735 or WP_000808352.1).
- Cytidine + GTP -> CMP + GDP + proton in the cytosol. cytidine kinase (GTP) (EC 2.7.1.213, 2.7.1.48), encoded by WC9_RS13200 or WP_001295424.1 or (WC9_RS09735 or WP_000808352.1).
- ATP + CMP <-> ADP + CDP in the cytosol. Cytidylate Kinase (CMP) (EC 2.7.4.14, 2.7.4.25), encoded by WC9_RS19310 or WP_000125016.1.
- AMP + CTP <-> ADP + CDP in the cytosol. adenylate kinase (CTP), encoded by 1169323.3.305_17.peg.
- ATP + CDP <-> ADP + CTP in the cytosol. Nucleoside-Diphosphate Kinase (ATP:CDP) (EC 2.7.4.6), encoded by WC9_RS11100 or WP_000963837.1.
- CTP + Water + proton -> Ammonium + UTP in the cytosol. dCTP deaminase (EC 3.5.4.13), encoded by WP_001234777.1 or WC9_RS13205.
- ATP + Ammonium + UTP -> ADP + CTP + 2 proton + hydrogenphosphate in the cytosol. CTP Synthase (NH3) (EC 6.3.4.2), encoded by WC9_RS09840 or (WP_000207680.1 or WC9_RS07575).
- CTP + Reduced thioredoxin -> dCTP + Water + Oxidized thioredoxin in the cytosol. ribonucleoside-triphosphate reductase (CTP) (EC 1.17.4.2), encoded by WC9_RS01955.
- AMP + dCTP <-> ADP + dCDP in the cytosol. adenylate kinase (dCTP), encoded by 1169323.3.305_17.peg.
- ATP + dCMP <-> ADP + dCDP in the cytosol. Cytidylate Kinase (dCMP) (EC 2.7.4.13, 2.7.4.14, 2.7.4.25), encoded by WP_000125016.1 or WC9_RS19310.
- ATP + dCDP <-> ADP + dCTP in the cytosol. Nucleoside-Diphosphate Kinase (ATP:dCDP) (EC 2.7.4.6), encoded by WC9_RS11100 or WP_000963837.1.
- dCTP + Water + proton -> dUTP + Ammonium in the cytosol. dCTP deaminase (EC 3.5.4.13), encoded by WC9_RS13205 or WP_001234777.1.
- AMP + dUTP <-> ADP + dUDP in the cytosol. adenylate kinase (dUTP), encoded by 1169323.3.305_17.peg.
- ATP + dUDP <-> ADP + dUTP in the cytosol. Nucleoside-Diphosphate Kinase (ATP:dUDP) (EC 2.7.4.6), encoded by WC9_RS11100 or WP_000963837.1.
- ATP + dUMP <-> ADP + dUDP in the cytosol. ATP:dUMP Phosphotransferase (EC 3.2.1.18), encoded by WP_001295237.1 or WC9_RS02670 or WC9_RS05145.
- Cytidine + UTP -> CMP + proton + UDP in the cytosol. UTPcytidine 5-phosphotransferase (EC 2.7.1.48), encoded by WC9_RS13200 or WP_001295424.1 or (WP_000808352.1 or WC9_RS09735).
- ATP + UDP <-> ADP + UTP in the cytosol. Nucleoside-Diphosphate Kinase (ATP:UDP) (EC 2.7.4.6), encoded by 1169323.3.2720_16.peg.
- Reduced thioredoxin + UTP -> dUTP + Water + Oxidized thioredoxin in the cytosol. ribonucleoside-triphosphate reductase (UTP) (EC 1.17.4.2), encoded by WC9_RS01955.
- AMP + UTP <-> ADP + UDP in the cytosol. Uridine triphosphate:AMP phosphotransferase (EC 2.7.4.10), encoded by 1169323.3.305_17.peg.
- CDP + Reduced thioredoxin -> dCDP + Water + Oxidized thioredoxin in the cytosol. Ribonucleoside-Diphosphate Reductase (CDP) (EC 1.17.4.1), encoded by WC9_RS12385 or (WC9_RS10360 and WC9_RS10365 and WC9_RS10355) or WC9_RS12390.
- ATP + dGMP <-> ADP + dGDP in the cytosol. Deoxyguanylate Kinase (dGMP:ATP) (EC 2.7.4.12, 2.7.4.13, 2.7.4.8), encoded by (WC9_RS02670 or WP_001295237.1 or WC9_RS05145) or (WC9_RS02670 or WP_001295237.1 or WC9_RS05145).
- AMP + dGTP <-> ADP + dGDP in the cytosol. adenylate kinase (dGTP), encoded by 1169323.3.305_17.peg.
- ATP + dGDP <-> ADP + dGTP in the cytosol. Nucleoside-Diphosphate Kinase (ATP:dGDP) (EC 2.7.4.6), encoded by WC9_RS11100 or WP_000963837.1.
- dGTP + Water -> Deoxyguanosine + triphosphate(5-) in the cytosol. Nucleoside triphosphate tripolyhydrolase (EC 3.1.5.1), encoded by WP_000057068.1.
- AMP + triphosphate(5-) <-> ADP + Diphosphate in the cytosol. adenylate kinase (Inorganic triphosphate) (EC 2.7.4.3), encoded by WP_001220233.1 or WC9_RS22680.
- ATP + Deoxyuridine -> ADP + dUMP + proton in the cytosol. Deoxyuridine Kinase (ATP:Deoxyuridine) (EC 2.7.1.145, 2.7.1.21), encoded by (WC9_RS17555 or WP_000068076.1) or WP_001173673.1.
- dUMP + 5,10-Methylenetetrahydrofolate -> 7,8-Dihydrofolate + dTMP in the cytosol. Thymidylate Synthase (EC 2.1.1.45), encoded by 1169323.3.3041_20.peg.
- ATP + dTMP -> ADP + dTDP in the cytosol. DTMP Kinase (EC 2.7.4.12, 2.7.4.13, 2.7.4.9), encoded by WC9_RS18485 or WP_001257002.1.
- AMP + dTTP <-> ADP + dTDP in the cytosol. adenylate kinase (dTTP), encoded by 1169323.3.305_17.peg.
- ATP + dTDP <-> ADP + dTTP in the cytosol. Nucleoside-Diphosphate Kinase (ATP:dTDP) (EC 2.7.4.6), encoded by WC9_RS11100 or WP_000963837.1.
- Deoxyuridine + hydrogenphosphate <-> 2-Deoxy-D-ribose 1-phosphate + uracil in the cytosol. Deoxyuridine Phosphorylase (EC 2.4.2.1, 2.4.2.2, 2.4.2.3, 2.4.2.4), encoded by WC9_RS01060 or WP_000224877.1.
- Guanosine 3-diphosphate 5-triphosphate + Water -> proton + hydrogenphosphate + Guanosine 3,5-bis(diphosphate) in the cytosol. guanosine-5-triphosphate,3-diphosphate diphosphatase (EC 3.6.1.40), encoded by WC9_RS04255 or WP_001309088.1.
- Water + Guanosine 3,5-bis(diphosphate) -> GDP + Diphosphate in the cytosol. guanosine-3,5-bis(diphosphate) 3-diphosphatase (EC 3.1.7.2), encoded by WC9_RS09830 or WC9_RS05135.
- Water + Inosine -> Hypoxanthine + D-ribose in the cytosol. Inosine hydrolase (EC 3.2.2.8), encoded by WC9_RS12745 or WC9_RS00830.
- ATP + GDP <-> ADP + GTP in the cytosol. Nucleoside-Diphosphate Kinase (ATP:GDP) (EC 2.7.4.6), encoded by WC9_RS11100 or WP_000963837.1.
- ATP + dIDP <-> ADP + dITP(4-) in the cytosol. Nucleoside-Diphosphate Kinase (ATP:DIDP) (EC 2.7.4.6), encoded by WP_000963837.1.
- ATP + Nucleoside phosphate <-> ADP + Nucleoside diphosphate in the cytosol. ATP:nucleoside-phosphate phosphotransferase, encoded by WP_001295237.1 or WC9_RS02670 or WC9_RS05145.
- dAMP(2-) + Water -> 2-deoxyadenosine + hydrogenphosphate in the cytosol. 5-Nucleotidase (dAMP) (EC 3.1.3.5, 3.1.3.89), encoded by WC9_RS22650 or WC9_RS03440.
- 2-deoxyadenosine + Water + proton -> Deoxyinosine + Ammonium in the cytosol. Deoxyadenosine Deaminase (EC 3.5.4.4), encoded by WP_000567490.1 or WC9_RS15805.
- AMP + Water -> Adenosine + hydrogenphosphate in the cytosol. 5-Nucleotidase (AMP) (EC 3.1.3.5), encoded by WC9_RS03440 or WC9_RS22650.
- Adenosine + ATP -> ADP + AMP + proton in the cytosol. Adenosine Kinase (EC 2.7.1.20, 2.7.1.74), encoded by WC9_RS00480 or WP_001269513.1.
- dGMP + Water -> Deoxyguanosine + hydrogenphosphate in the cytosol. 5-Nucleotidase (dGMP) (EC 3.1.3.5, 3.1.3.89), encoded by WC9_RS03440 or WC9_RS22650.
- 3,5-cyclic GMP(1-) + Water -> GMP + proton in the cytosol. 3, 5-Cyclic-Nucleotide Phosphodiesterase (EC 3.1.4.17, 3.1.4.35), encoded by WC9_RS08235 or WC9_RS21875.
- ATP + GMP <-> ADP + GDP in the cytosol. Guanylate Kinase (GMP:ATP) (EC 2.7.4.8), encoded by (WP_001295237.1 or WC9_RS02670 or WC9_RS05145) or (WC9_RS05145 or WP_001295237.1 or WC9_RS02670).
- dATP + GMP <-> dADP + GDP in the cytosol. guanylate kinase (GMPdATP) (EC 2.7.4.8), encoded by WP_001295237.1 or WC9_RS02670 or WC9_RS05145.
- AMP + dATP <-> ADP + dADP in the cytosol. adenylate kinase (dATP), encoded by 1169323.3.305_17.peg.
- ATP + dADP <-> ADP + dATP in the cytosol. Nucleoside-Diphosphate Kinase (ATP:dADP) (EC 2.7.4.6), encoded by WC9_RS11100 or WP_000963837.1.
- ATP + dAMP(2-) <-> ADP + dADP in the cytosol. ATP:AMP Phosphotransferase Ec:2.7.4.11, encoded by WC9_RS22680 or WP_001220233.1.
- GMP + 2 proton + Nicotinamide adenine dinucleotide phosphate - reduced -> IMP + Nicotinamide adenine dinucleotide phosphate + Ammonium in the cytosol. GMP Reductase (EC 1.7.1.7), encoded by 1169323.3.4984.peg.
- L-aspartate + GTP + IMP -> N6-(1,2-Dicarboxyethyl)-AMP + GDP + 2 proton + hydrogenphosphate in the cytosol. Adenylosuccinate Synthase (EC 6.3.4.4), encoded by 1169323.3.4582.peg.
- Water + IMP + Nicotinamide adenine dinucleotide -> proton + Nicotinamide adenine dinucleotide - reduced + Xanthosine 5-phosphate in the cytosol. IMP Dehydrogenase (EC 1.1.1.205), encoded by 1169323.3.2705_19.peg.
- ATP + L-glutamine + Water + Xanthosine 5-phosphate -> AMP + L-glutamate + GMP + 2 proton + Diphosphate in the cytosol. GMP Synthase (EC 6.3.5.2), encoded by 1169323.3.2706_17.peg.
- GMP + Water -> Guanosine + hydrogenphosphate in the cytosol. 5-Nucleotidase (GMP) (EC 3.1.3.5), encoded by WC9_RS22650 or WC9_RS03440.
- Guanosine + Water -> Guanine + D-ribose in the cytosol. Guanosine ribohydrolase (EC 3.2.2.1), encoded by WC9_RS00830 or WC9_RS12745.
- ATP + Guanosine -> ADP + GMP + proton in the cytosol. guanosine kinase (EC 2.7.1.73), encoded by WC9_RS22665.
- Guanosine + Water + proton <-> Ammonium + xanthosine in the cytosol. Guanosine Aminohydrolase (EC 3.5.4.15), encoded by WC9_RS13400.
- Water + xanthosine -> D-ribose + Xanthine in the cytosol. Xanthosine hydrolase (EC 3.2.2.8), encoded by WC9_RS00830 or WC9_RS12745.
- Water + Xanthosine 5-phosphate -> hydrogenphosphate + xanthosine in the cytosol. 5-Nucleotidase (XMP) (EC 3.1.3.5), encoded by WC9_RS22650 or WC9_RS03440.
- ADP + Reduced thioredoxin -> dADP + Water + Oxidized thioredoxin in the cytosol. Ribonucleoside-Diphosphate Reductase (ADP) (EC 1.17.4.1), encoded by WC9_RS12385 or (WC9_RS10360 and WC9_RS10355 and WC9_RS10365) or WC9_RS12390.
- GDP + Reduced thioredoxin -> dGDP + Water + Oxidized thioredoxin in the cytosol. Ribonucleoside-Diphosphate Reductase (GDP) (EC 1.17.4.1), encoded by WC9_RS12385 or (WC9_RS10360 and WC9_RS10355 and WC9_RS10365) or WC9_RS12390.
- Reduced thioredoxin + UDP -> dUDP + Water + Oxidized thioredoxin in the cytosol. Ribonucleoside-Diphosphate Reductase (UDP) (EC 1.17.4.1), encoded by WC9_RS12385 or (WC9_RS10360 and WC9_RS10365 and WC9_RS10355) or WC9_RS12390.
- ATP + Reduced thioredoxin -> dATP + Water + Oxidized thioredoxin in the cytosol. ribonucleoside-triphosphate reductase (ATP) (EC 1.17.4.2), encoded by WC9_RS01955.
- GTP + Reduced thioredoxin -> dGTP + Water + Oxidized thioredoxin in the cytosol. ribonucleoside-triphosphate reductase (GTP) (EC 1.17.4.2), encoded by WC9_RS01955.
- ATP + proton + sulfate -> 5-adenylyl sulfate(2-) + Diphosphate in the cytosol. Sulfate Adenylyltransferase (EC 2.7.7.4), encoded by 1169323.3.2957_9.peg or 1169323.3.2958_10.peg.
- 5-adenylyl sulfate(2-) + ATP -> ADP + proton + Phosphoadenosine phosphosulfate in the cytosol. Adenylyl-Sulfate Kinase (EC 2.7.1.25), encoded by 1169323.3.2956.peg.
- ATP + Thymidine -> ADP + dTMP + proton in the cytosol. Thymidine Kinase (ATP:Thymidine) (EC 2.7.1.145, 2.7.1.21), encoded by (WP_000068076.1 or WC9_RS17555) or WP_001173673.1.
- ATP + UMP <-> ADP + UDP in the cytosol. UMP Kinase (EC 2.7.4.14, 2.7.4.22, 2.7.4.4), encoded by (WC9_RS22680 or WP_001220233.1) or (WC9_RS05145 or WC9_RS02670 or WP_001295237.1).
- Cytidine + ITP(3-) -> CMP + proton + IDP(3-) in the cytosol. ITPcytidine 5-phosphotransferase (EC 2.7.4.14), encoded by (WC9_RS19310 or WP_000125016.1) or (WP_000808352.1 or WC9_RS09735).
- ATP + IDP(3-) <-> ADP + ITP(3-) in the cytosol. Nucleoside-Diphosphate Kinase (ATP:IDP) (EC 2.7.4.6), encoded by WC9_RS11100 or WP_000963837.1.